A KEGG organism pathway
Organism: Ectopseudomonas toyotomiensis (Prokaryotes > Bacteria > other Gammaproteobacteria > Ectopseudomonas) (part 2 of 2)
Genes are placed on KEGG's reference pathway by orthology. The organism may not use every step.

## Further reactions
4-Aminobutanoate <=> Succinate semialdehyde. 4-Aminobutanoate + 2-Oxoglutarate <=> Succinate semialdehyde + L-Glutamate (R01648, EC 2.6.1.19). Catalysed by 5-aminovalerate/4-aminobutyrate aminotransferase: gabT.
L-Glutamate <=> L-Glutamyl-tRNA(Glu). tRNA(Glu) + L-Glutamate + ATP <=> L-Glutamyl-tRNA(Glu) + Diphosphate + AMP (R05578, EC 6.1.1.17). Catalysed by glutamyl-tRNA synthetase: JWV26_20305.
L-Glutamyl-tRNA(Glu) <=> (S)-4-Amino-5-oxopentanoate. L-Glutamyl-tRNA(Glu) + NADPH + H+ <=> (S)-4-Amino-5-oxopentanoate + tRNA(Glu) + NADP+ (R04109, EC 1.2.1.70). Catalysed by glutamyl-tRNA reductase: JWV26_16080.
(S)-4-Amino-5-oxopentanoate <=> 5-Aminolevulinate. 5-Aminolevulinate <=> (S)-4-Amino-5-oxopentanoate (R02272, EC 5.4.3.8). Catalysed by glutamate-1-semialdehyde 2,1-aminomutase: hemL (JWV26_05930), JWV26_09570.
5-Aminolevulinate <=> Porphobilinogen. 2 5-Aminolevulinate <=> Porphobilinogen + 2 H2O (R00036, EC 4.2.1.24). Catalysed by porphobilinogen synthase: hemB (JWV26_12195).
Porphobilinogen <=> Hydroxymethylbilane. 4 Porphobilinogen + H2O <=> Hydroxymethylbilane + 4 Ammonia (R00084, EC 2.5.1.61). Catalysed by hydroxymethylbilane synthase: hemC (JWV26_12100).
Hydroxymethylbilane <=> Uroporphyrinogen III. Hydroxymethylbilane <=> Uroporphyrinogen III + H2O (R03165, EC 4.2.1.75). Catalysed by uroporphyrinogen-III synthase: JWV26_12105.
Uroporphyrinogen III <=> Precorrin 2. 2 S-Adenosyl-L-methionine + Uroporphyrinogen III <=> 2 S-Adenosyl-L-homocysteine + Precorrin 2 (R03194, EC 2.1.1.107). Catalysed by uroporphyrin-III C-methyltransferase / precorrin-2 dehydrogenase / sirohydrochlorin ferrochelatase: cobA (JWV26_21695); uroporphyrin-III C-methyltransferase: cobA (JWV26_22655); uroporphyrin-III C-methyltransferase: JWV26_12110.
Precorrin 2 <=> Sirohydrochlorin. Precorrin 2 + NAD+ <=> Sirohydrochlorin + NADH + H+ (R03947, EC 1.3.1.76). Catalysed by uroporphyrin-III C-methyltransferase / precorrin-2 dehydrogenase / sirohydrochlorin ferrochelatase: cobA.
Isocitrate <=> Glyoxylate. Isocitrate <=> Succinate + Glyoxylate (R00479, EC 4.1.3.1). Catalysed by isocitrate/methylisocitrate lyase: JWV26_21575.
3-Phospho-D-glycerate <=> 3-Phosphonooxypyruvate. 3-Phospho-D-glycerate + NAD+ <=> 3-Phosphonooxypyruvate + NADH + H+ (R01513, EC 1.1.1.95). Catalysed by D-3-phosphoglycerate dehydrogenase / 2-oxoglutarate reductase: serA (JWV26_08160), JWV26_16490, JWV26_24095.
Glycerone phosphate <=> Methylglyoxal. Glycerone phosphate <=> Methylglyoxal + Orthophosphate (R01016, EC 4.2.3.3). Catalysed by methylglyoxal synthase: JWV26_17115.
D-Ribose 5-phosphate <=> 5-Phospho-alpha-D-ribose 1-diphosphate. ATP + D-Ribose 5-phosphate <=> AMP + 5-Phospho-alpha-D-ribose 1-diphosphate (R01049, EC 2.7.6.1). Catalysed by ribose-phosphate pyrophosphokinase: JWV26_16050.
Glutaconyl-1-CoA <=> Crotonoyl-CoA. Glutaconyl-1-CoA <=> Crotonoyl-CoA + CO2 (R03028, EC 1.3.8.6, 7.2.4.5). Catalysed by carboxybiotin decarboxylase: JWV26_19250.
L-Serine <=> O-Acetyl-L-serine. L-Serine + Acetyl-CoA <=> O-Acetyl-L-serine + CoA (R00586, EC 2.3.1.30). Catalysed by serine O-acetyltransferase: cysE (JWV26_04355).
Hydrogen sulfide + O-Acetyl-L-serine <=> Acetate + L-Cysteine. O-Acetyl-L-serine + Hydrogen sulfide <=> L-Cysteine + Acetate (R00897, EC 2.5.1.47). Catalysed by cysteine synthase: cysK (JWV26_19825).
L-Serine <=> 5,10-Methylenetetrahydromethanopterin. L-Serine + 5,6,7,8-Tetrahydromethanopterin <=> 5,10-Methylenetetrahydromethanopterin + Glycine + H2O (R09099, EC 2.1.2.1). Catalysed by glycine hydroxymethyltransferase: JWV26_07695, JWV26_14730, JWV26_17310.
2-Phospho-D-glycerate <=> 3-Phospho-D-glycerate (R01518, EC 5.4.2.12). Catalysed by 2,3-bisphosphoglycerate-independent phosphoglycerate mutase: JWV26_08225.
alpha-D-Glucose 6-phosphate <=> beta-D-Fructose 6-phosphate (R02740, EC 5.3.1.9). Catalysed by glucose-6-phosphate isomerase: pgi.
Homogentisate <=> 4-Maleylacetoacetate. Homogentisate + Oxygen <=> 4-Maleylacetoacetate (R02519, EC 1.13.11.5). Catalysed by homogentisate 1,2-dioxygenase: JWV26_19390.
4-Maleylacetoacetate <=> 4-Fumarylacetoacetate (R03181, EC 5.2.1.2). Catalysed by maleylacetoacetate isomerase: maiA (JWV26_19400).
4-Hydroxybenzoate <=> Phenol. 4-Hydroxybenzoate <=> Phenol + CO2 (R01238, EC 4.1.1.61). Catalysed by flavin prenyltransferase: ubiX (JWV26_06175).
3,4-Dihydroxybenzoate <=> 3-Carboxy-cis,cis-muconate. 3,4-Dihydroxybenzoate + Oxygen <=> 3-Carboxy-cis,cis-muconate (R01631, EC 1.13.11.3). Catalysed by protocatechuate 3,4-dioxygenase, alpha subunit: pcaG (JWV26_06460); protocatechuate 3,4-dioxygenase, beta subunit: pcaH (JWV26_06465), JWV26_13015.
4-Hydroxybenzoate <=> 3,4-Dihydroxybenzoate. 4-Hydroxybenzoate + Oxygen + NADPH + H+ <=> 3,4-Dihydroxybenzoate + NADP+ + H2O (R01298, EC 1.14.13.2). Catalysed by p-hydroxybenzoate 3-monooxygenase: pobA (JWV26_06375).
4-Hydroxybenzoate <=> 4-Hydroxybenzoyl-CoA. 4-Hydroxybenzoyl-CoA + H2O <=> 4-Hydroxybenzoate + CoA (R01301, EC 3.1.2.23). Catalysed by 4-hydroxybenzoyl-CoA thioesterase: ybgC (JWV26_16940).
Formaldehyde <=> Formate. Formaldehyde + NAD+ + H2O <=> Formate + NADH + H+ (R00604, EC 1.2.1.46). Catalysed by glutathione-independent formaldehyde dehydrogenase: fdhA (JWV26_07665).
S-(Hydroxymethyl)glutathione <=> S-Formylglutathione. S-(Hydroxymethyl)glutathione + NAD+ <=> S-Formylglutathione + NADH + H+ (R06983, EC 1.1.1.284). Catalysed by S-(hydroxymethyl)glutathione dehydrogenase / alcohol dehydrogenase: JWV26_02085.
S-Formylglutathione <=> Formate. S-Formylglutathione + H2O <=> Formate + Glutathione (R00527, EC 3.1.2.12). Catalysed by S-formylglutathione hydrolase: fghA (JWV26_02080).
L-Aspartate 4-semialdehyde <=> (2S,4S)-4-Hydroxy-2,3,4,5-tetrahydrodipicolinate. L-Aspartate 4-semialdehyde + Pyruvate <=> (2S,4S)-4-Hydroxy-2,3,4,5-tetrahydrodipicolinate + H2O (R10147, EC 4.3.3.7). Catalysed by 4-hydroxy-tetrahydrodipicolinate synthase: JWV26_01450, dapA (JWV26_24250).
5-Hydroxyectoine <=> (2S,3S)-2-Acetamido-3-hydroxy-4-aminobutyrate. 5-Hydroxyectoine + H2O <=> (2S,3S)-2-Acetamido-3-hydroxy-4-aminobutyrate (R13638, EC 3.5.4.44). Catalysed by ectoine hydrolase: doeA.
(2S,3S)-2-Acetamido-3-hydroxy-4-aminobutyrate <=> 4-Amino-L-allothreonine. (2S,3S)-2-Acetamido-3-hydroxy-4-aminobutyrate + H2O <=> 4-Amino-L-allothreonine + Acetate (R13639, EC 3.5.1.125). Catalysed by N2-acetyl-L-2,4-diaminobutanoate deacetylase: doeB.
3-Hydroxypimeloyl-CoA <=> 3-Oxopimeloyl-CoA. 3-Hydroxypimeloyl-CoA + NAD+ <=> 3-Oxopimeloyl-CoA + NADH + H+ (R05305, EC 1.1.1.35). Catalysed by 3-hydroxyacyl-CoA dehydrogenase / enoyl-CoA hydratase / 3-hydroxybutyryl-CoA epimerase: JWV26_21055; 3-hydroxyacyl-CoA dehydrogenase / enoyl-CoA hydratase / 3-hydroxybutyryl-CoA epimerase / enoyl-CoA isomerase: fadB; 3-hydroxyacyl-CoA dehydrogenase: JWV26_24185.
3-Oxopimeloyl-CoA <=> Glutaryl-CoA. 3-Oxopimeloyl-CoA + CoA <=> Glutaryl-CoA + Acetyl-CoA (R05586, EC 2.3.1.16). Catalysed by acetyl-CoA acyltransferase: JWV26_03190, fadA.
Xanthine <=> Urate. Xanthine + NAD+ + H2O <=> Urate + NADH + H+ (R02103, EC 1.17.1.4). Catalysed by xanthine dehydrogenase small subunit: xdhA (JWV26_00675); xanthine dehydrogenase large subunit: xdhB (JWV26_00680).
5-Hydroxyisourate <=> 5-Hydroxy-2-oxo-4-ureido-2,5-dihydro-1H-imidazole-5-carboxylate. 5-Hydroxyisourate + H2O <=> 5-Hydroxy-2-oxo-4-ureido-2,5-dihydro-1H-imidazole-5-carboxylate (R06601, EC 3.5.2.17). Catalysed by 5-hydroxyisourate hydrolase: uraH (JWV26_00705).
(S)-Allantoin <=> Allantoate. (S)-Allantoin + H2O <=> Allantoate (R02425, EC 3.5.2.5). Catalysed by allantoinase: puuE (JWV26_00710).
Urea <=> HCO3- + Ammonia. Urea + 2 H2O <=> HCO3- + 2 Ammonia (R13420, EC 3.5.1.5). Catalysed by urease subunit alpha: ureC (JWV26_14315); urease subunit beta: JWV26_14320; urease subunit gamma: ureA (JWV26_14335).
Ammonia <=> L-Glutamine. ATP + L-Glutamate + Ammonia <=> ADP + Orthophosphate + L-Glutamine (R00253, EC 6.3.1.2). Catalysed by glutamine synthetase: JWV26_01235, glnA (JWV26_07730), JWV26_08830, JWV26_09575, JWV26_12445, JWV26_12450, JWV26_14220, JWV26_20850.
(S)-Ureidoglycine <=> (S)-Ureidoglycolate. (S)-Ureidoglycine + H2O <=> (S)-Ureidoglycolate + Ammonia (R05554, EC 3.5.3.26). Catalysed by (S)-ureidoglycine aminohydrolase: JWV26_17200.
Acrylic acid <=> Propenoyl-CoA. Acetyl-CoA + Acrylic acid <=> Acetate + Propenoyl-CoA (R05509, EC 2.8.3.12). Catalysed by glutaconate CoA-transferase, subunit B: JWV26_06430.
Acrylic acid <=> Acrylamide. Acrylic acid + Ammonia <=> Acrylamide + H2O (R05551, EC 3.5.1.4). Catalysed by amidase: JWV26_14970, JWV26_19050.
3'-Phosphoadenylyl sulfate <=> Adenylyl sulfate. 3'-Phosphoadenylyl sulfate + H2O <=> Adenylyl sulfate + Orthophosphate (R00508, EC 3.1.3.7). Catalysed by 3'(2'), 5'-bisphosphate nucleotidase: cysQ (JWV26_12700).
O-Succinyl-L-homoserine + Hydrogen sulfide <=> L-Homocysteine + Succinate (R01288, EC 2.5.1.-). Catalysed by O-succinylhomoserine sulfhydrylase: JWV26_20450.
Thiosulfate <=> Sulfite. Thiosulfate + Cyanide ion <=> Sulfite + Thiocyanate (R01931, EC 2.8.1.1). Catalysed by thiosulfate/3-mercaptopyruvate sulfurtransferase: JWV26_08675, JWV26_13935, JWV26_19680; thiosulfate sulfurtransferase: glpE (JWV26_07175); thiosulfate sulfurtransferase: JWV26_21045.
Carbamoyl phosphate <=> Ammonia + CO2. ATP + Ammonia + HCO3- <=> ADP + Carbamoyl phosphate + H2O (R00150, EC 2.7.2.2). Catalysed by carbamate kinase: arcC (JWV26_16255).
D-Glucose 1-phosphate <=> UDP-glucose. UTP + D-Glucose 1-phosphate <=> Diphosphate + UDP-glucose (R00289, EC 2.7.7.9). Catalysed by UTP--glucose-1-phosphate uridylyltransferase: galU (JWV26_22430), galU (JWV26_22455).
UDP-glucose <=> UDP-glucuronate. UDP-glucose + H2O + 2 NAD+ <=> UDP-glucuronate + 2 NADH + 2 H+ (R00286, EC 1.1.1.22). Catalysed by UDPglucose 6-dehydrogenase: JWV26_01140, JWV26_20190, JWV26_22460.
O-Phospho-L-serine <=> L-Serine. O-Phospho-L-serine + H2O <=> L-Serine + Orthophosphate (R00582, EC 3.1.3.3). Catalysed by phosphoserine phosphatase: serB (JWV26_13915); phosphoserine / homoserine phosphotransferase: thrH (JWV26_22760).
(R)-Lactate <=> Pyruvate. (R)-Lactate + NAD+ <=> Pyruvate + NADH + H+ (R00704, EC 1.1.1.28). Catalysed by D-lactate dehydrogenase (quinone): dld (JWV26_05230); D-lactate dehydrogenase: JWV26_19470.
Ethanol <=> Acetaldehyde. Ethanol + NADP+ <=> Acetaldehyde + NADPH + H+ (R00746, EC 1.1.1.2). Catalysed by alcohol/geraniol dehydrogenase (NADP+): JWV26_05835.
Ethanol <=> Acetaldehyde. Ethanol + NAD+ <=> Acetaldehyde + NADH + H+ (R00754, EC 1.1.1.1). Catalysed by S-(hydroxymethyl)glutathione dehydrogenase / alcohol dehydrogenase: JWV26_02085; alcohol dehydrogenase, propanol-preferring: adhP (JWV26_10775).
D-Fructose 1-phosphate <=> Glycerone phosphate. D-Fructose 1-phosphate <=> Glycerone phosphate + D-Glyceraldehyde (R02568, EC 4.1.2.13). Catalysed by fructose-bisphosphate aldolase, class II: fba.
alpha-D-Glucose <=> beta-D-Glucose (R01602, EC 5.1.3.3). Catalysed by aldose 1-epimerase: JWV26_03630.
D-Glucono-1,5-lactone <=> D-Gluconic acid. D-Glucono-1,5-lactone + H2O <=> D-Gluconic acid (R01519, EC 3.1.1.17). Catalysed by gluconolactonase: JWV26_02860.
beta-D-Glucose <=> beta-D-Glucose 6-phosphate. ATP + beta-D-Glucose <=> ADP + beta-D-Glucose 6-phosphate (R01600, EC 2.7.1.2). Catalysed by glucokinase: JWV26_02470.
alpha-D-Glucose <=> alpha-D-Glucose 6-phosphate. ATP + alpha-D-Glucose <=> ADP + alpha-D-Glucose 6-phosphate (R01786, EC 2.7.1.2). Catalysed by glucokinase: JWV26_02470.
D-Glucose 1-phosphate <=> alpha-D-Glucose 6-phosphate (R00959, EC 5.4.2.2). Catalysed by phosphomannomutase / phosphoglucomutase: algC (JWV26_08895).
Butanoyl-CoA <=> Crotonoyl-CoA. Butanoyl-CoA + FAD <=> FADH2 + Crotonoyl-CoA (R01175, EC 1.3.8.1). Catalysed by butyryl-CoA dehydrogenase: JWV26_23405.
Pyridoxamine <=> Pyridoxal. Pyridoxamine + H2O + Oxygen <=> Pyridoxal + Ammonia + Hydrogen peroxide (R01710, EC 1.4.3.5). Catalysed by pyridoxamine 5'-phosphate oxidase: pdxH (JWV26_17810).
Pyridoxine <=> Pyridoxal. Pyridoxine + Oxygen <=> Pyridoxal + Hydrogen peroxide (R01711, EC 1.4.3.5). Catalysed by pyridoxamine 5'-phosphate oxidase: pdxH.
L-Homoserine <=> O-Phospho-L-homoserine. ATP + L-Homoserine <=> ADP + O-Phospho-L-homoserine (R01771, EC 2.7.1.39). Catalysed by phosphoserine / homoserine phosphotransferase: thrH; homoserine kinase type II: JWV26_10985.
O-Phospho-L-homoserine <=> L-Threonine. O-Phospho-L-homoserine + H2O <=> L-Threonine + Orthophosphate (R01466, EC 4.2.3.1). Catalysed by threonine synthase: JWV26_04050.
L-Threonine <=> Glycine. L-Threonine <=> Glycine + Acetaldehyde (R00751, EC 4.1.2.48). Catalysed by threonine aldolase: JWV26_07705, ltaE (JWV26_19170).
L-Homoserine <=> L-Aspartate 4-semialdehyde. L-Homoserine + NAD+ <=> L-Aspartate 4-semialdehyde + NADH + H+ (R01773, EC 1.1.1.3). Catalysed by homoserine dehydrogenase: JWV26_04055, JWV26_23520.
L-Homoserine <=> L-Aspartate 4-semialdehyde. L-Homoserine + NADP+ <=> L-Aspartate 4-semialdehyde + NADPH + H+ (R01775, EC 1.1.1.3). Catalysed by homoserine dehydrogenase: JWV26_04055, JWV26_23520.
L-Homoserine <=> O-Succinyl-L-homoserine. Succinyl-CoA + L-Homoserine <=> CoA + O-Succinyl-L-homoserine (R01777, EC 2.3.1.46). Catalysed by homoserine O-acetyltransferase/O-succinyltransferase: JWV26_07805.
2,4-Diketo-3-deoxy-L-fuconate <=> (S)-Lactate. 2,4-Diketo-3-deoxy-L-fuconate + H2O <=> (S)-Lactate + Pyruvate (R10691, EC 3.7.1.26). Catalysed by 2,4-didehydro-3-deoxy-L-rhamnonate hydrolase: JWV26_11415.
epsilon-Caprolactone <=> 6-Hydroxyhexanoic acid. epsilon-Caprolactone + H2O <=> 6-Hydroxyhexanoic acid (R03751, EC 3.1.1.17). Catalysed by gluconolactonase: JWV26_02860.
N-Succinyl-LL-2,6-diaminoheptanedioate <=> LL-2,6-Diaminoheptanedioate. N-Succinyl-LL-2,6-diaminoheptanedioate + H2O <=> Succinate + LL-2,6-Diaminoheptanedioate (R02734, EC 3.5.1.18). Catalysed by succinyl-diaminopimelate desuccinylase: dapE (JWV26_02265).
LL-2,6-Diaminoheptanedioate <=> meso-2,6-Diaminoheptanedioate (R02735, EC 5.1.1.7). Catalysed by diaminopimelate epimerase: dapF (JWV26_12010).
meso-2,6-Diaminoheptanedioate <=> L-Lysine. meso-2,6-Diaminoheptanedioate <=> L-Lysine + CO2 (R00451, EC 4.1.1.20). Catalysed by diaminopimelate decarboxylase: lysA (JWV26_12015).
D-Fructose <=> D-Fructose 1-phosphate. Protein N(pi)-phospho-L-histidine + D-Fructose <=> Protein histidine + D-Fructose 1-phosphate (R03232, EC 2.7.1.202). Catalysed by fructose PTS system EIIBC or EIIC component: JWV26_14905.
2-Carboxy-2,5-dihydro-5-oxofuran-2-acetate <=> 3-Carboxy-cis,cis-muconate (R03307, EC 5.5.1.2). Catalysed by 3-carboxy-cis,cis-muconate cycloisomerase: JWV26_06420.
2-Carboxy-2,5-dihydro-5-oxofuran-2-acetate <=> 2-Oxo-2,3-dihydrofuran-5-acetate. 2-Carboxy-2,5-dihydro-5-oxofuran-2-acetate <=> 2-Oxo-2,3-dihydrofuran-5-acetate + CO2 (R03470, EC 4.1.1.44). Catalysed by 4-carboxymuconolactone decarboxylase: pcaC (JWV26_06410), JWV26_15210.
Geraniol <=> Geranial. Geraniol + NADP+ <=> Geranial + NADPH + H+ (R03581, EC 1.1.1.183). Catalysed by alcohol/geraniol dehydrogenase (NADP+): JWV26_05835.
Geranoyl-CoA <=> 3-(4-Methylpent-3-en-1-yl)pent-2-enedioyl-CoA. ATP + Geranoyl-CoA + HCO3- <=> ADP + Orthophosphate + 3-(4-Methylpent-3-en-1-yl)pent-2-enedioyl-CoA (R03494, EC 6.4.1.5). Catalysed by geranyl-CoA carboxylase alpha subunit: JWV26_20530; geranyl-CoA carboxylase beta subunit: atuC (JWV26_20545).
3-(4-Methylpent-3-en-1-yl)pent-2-enedioyl-CoA <=> 3-Hydroxy-3-(4-methylpent-3-en-1-yl)glutaryl-CoA. 3-Hydroxy-3-(4-methylpent-3-en-1-yl)glutaryl-CoA <=> 3-(4-Methylpent-3-en-1-yl)pent-2-enedioyl-CoA + H2O (R03493, EC 4.2.1.57). Catalysed by isohexenylglutaconyl-CoA hydratase: JWV26_20535.
3-Hydroxy-3-(4-methylpent-3-en-1-yl)glutaryl-CoA <=> 7-Methyl-3-oxo-6-octenoyl-CoA. 3-Hydroxy-3-(4-methylpent-3-en-1-yl)glutaryl-CoA <=> 7-Methyl-3-oxo-6-octenoyl-CoA + Acetate (R08090, EC 4.1.3.4). Catalysed by hydroxymethylglutaryl-CoA lyase: JWV26_02635, JWV26_23445.
7-Methyl-3-oxo-6-octenoyl-CoA <=> 5-Methylhex-4-enoyl-CoA + Acetyl-CoA. 7-Methyl-3-oxo-6-octenoyl-CoA + CoA <=> 5-Methylhex-4-enoyl-CoA + Acetyl-CoA (R08091, EC 2.3.1.16). Catalysed by acetyl-CoA acyltransferase: JWV26_03190, fadA.
(2E)-5-Methylhexa-2,4-dienoyl-CoA <=> 3-Hydroxy-5-methylhex-4-enoyl-CoA. (2E)-5-Methylhexa-2,4-dienoyl-CoA + H2O <=> 3-Hydroxy-5-methylhex-4-enoyl-CoA (R08093, EC 4.2.1.17). Catalysed by 3-hydroxyacyl-CoA dehydrogenase / enoyl-CoA hydratase / 3-hydroxybutyryl-CoA epimerase: JWV26_21055; 3-hydroxyacyl-CoA dehydrogenase / enoyl-CoA hydratase / 3-hydroxybutyryl-CoA epimerase / enoyl-CoA isomerase: fadB.
3-Hydroxy-5-methylhex-4-enoyl-CoA <=> 5-Methyl-3-oxo-4-hexenoyl-CoA. 3-Hydroxy-5-methylhex-4-enoyl-CoA + NAD+ <=> 5-Methyl-3-oxo-4-hexenoyl-CoA + NADH + H+ (R08094, EC 1.1.1.35). Catalysed by 3-hydroxyacyl-CoA dehydrogenase / enoyl-CoA hydratase / 3-hydroxybutyryl-CoA epimerase: JWV26_21055; 3-hydroxyacyl-CoA dehydrogenase / enoyl-CoA hydratase / 3-hydroxybutyryl-CoA epimerase / enoyl-CoA isomerase: fadB.
5-Methyl-3-oxo-4-hexenoyl-CoA <=> 3-Methylcrotonyl-CoA. 5-Methyl-3-oxo-4-hexenoyl-CoA + CoA <=> 3-Methylcrotonyl-CoA + Acetyl-CoA (R08095, EC 2.3.1.16). Catalysed by acetyl-CoA acyltransferase: JWV26_03190, fadA.
(S)-4-Hydroxymandelate <=> 4-Hydroxyphenylglyoxylate. (S)-4-Hydroxymandelate + Acceptor <=> 4-Hydroxyphenylglyoxylate + Reduced acceptor (R04160, EC 1.1.99.31). Catalysed by (S)-mandelate dehydrogenase: JWV26_11420.
2-Aminoethylphosphonate <=> Phosphonoacetaldehyde. 2-Aminoethylphosphonate + Pyruvate <=> Phosphonoacetaldehyde + L-Alanine (R04152, EC 2.6.1.37). Catalysed by 2-aminoethylphosphonate-pyruvate transaminase: JWV26_06190.
O-Phospho-L-serine <=> 3-Phosphonooxypyruvate. O-Phospho-L-serine + 2-Oxoglutarate <=> 3-Phosphonooxypyruvate + L-Glutamate (R04173, EC 2.6.1.52). Catalysed by phosphoserine aminotransferase: serC (JWV26_20145).
2,3,4,5-Tetrahydrodipicolinate <=> (2S,4S)-4-Hydroxy-2,3,4,5-tetrahydrodipicolinate. 2,3,4,5-Tetrahydrodipicolinate + NAD+ + H2O <=> (2S,4S)-4-Hydroxy-2,3,4,5-tetrahydrodipicolinate + NADH + H+ (R04198, EC 1.17.1.8). Catalysed by 4-hydroxy-tetrahydrodipicolinate reductase: dapB (JWV26_05160).
2,3,4,5-Tetrahydrodipicolinate <=> (2S,4S)-4-Hydroxy-2,3,4,5-tetrahydrodipicolinate. 2,3,4,5-Tetrahydrodipicolinate + NADP+ + H2O <=> (2S,4S)-4-Hydroxy-2,3,4,5-tetrahydrodipicolinate + NADPH + H+ (R04199, EC 1.17.1.8). Catalysed by 4-hydroxy-tetrahydrodipicolinate reductase: dapB.
2,3,4,5-Tetrahydrodipicolinate <=> N-Succinyl-2-L-amino-6-oxoheptanedioate. Succinyl-CoA + 2,3,4,5-Tetrahydrodipicolinate + H2O <=> CoA + N-Succinyl-2-L-amino-6-oxoheptanedioate (R04365, EC 2.3.1.117). Catalysed by 2,3,4,5-tetrahydropyridine-2,6-dicarboxylate N-succinyltransferase: dapD (JWV26_02235).
N-Succinyl-LL-2,6-diaminoheptanedioate <=> N-Succinyl-2-L-amino-6-oxoheptanedioate. N-Succinyl-LL-2,6-diaminoheptanedioate + 2-Oxoglutarate <=> N-Succinyl-2-L-amino-6-oxoheptanedioate + L-Glutamate (R04475, EC 2.6.1.17). Catalysed by N-succinyldiaminopimelate aminotransferase: JWV26_02225.
Ethanol <=> Acetaldehyde. Ethanol + 2 Ferricytochrome c <=> 2 Ferrocytochrome c + Acetaldehyde + 2 H+ (R05198, EC 1.1.2.8). Catalysed by alcohol dehydrogenase (cytochrome c): JWV26_00210, exaA (JWV26_00240).
2-Chloroethanol <=> Chloroacetaldehyde. 2-Chloroethanol + 2 Ferricytochrome c <=> Chloroacetaldehyde + 2 Ferrocytochrome c + 2 H+ (R05285, EC 1.1.2.8). Catalysed by alcohol dehydrogenase (cytochrome c): JWV26_00210, exaA.
trans-3-Chloro-2-propene-1-ol <=> trans-3-Chloroallyl aldehyde. trans-3-Chloro-2-propene-1-ol + NAD+ <=> trans-3-Chloroallyl aldehyde + NADH + H+ (R05233, EC 1.1.1.1). Catalysed by S-(hydroxymethyl)glutathione dehydrogenase / alcohol dehydrogenase: JWV26_02085; alcohol dehydrogenase, propanol-preferring: adhP.
cis-3-Chloro-2-propene-1-ol <=> cis-3-Chloroallyl aldehyde. cis-3-Chloro-2-propene-1-ol + NAD+ <=> cis-3-Chloroallyl aldehyde + NADH + H+ (R05234, EC 1.1.1.1). Catalysed by S-(hydroxymethyl)glutathione dehydrogenase / alcohol dehydrogenase: JWV26_02085; alcohol dehydrogenase, propanol-preferring: adhP.
Benzoylacetyl-CoA <=> Benzoyl-CoA. Benzoylacetyl-CoA + CoA <=> Benzoyl-CoA + Acetyl-CoA (R05506, EC 2.3.1.16). Catalysed by acetyl-CoA acyltransferase: JWV26_03190, fadA.
Lactoyl-CoA <=> (S)-Lactate. Lactoyl-CoA + Acetate <=> (S)-Lactate + Acetyl-CoA (R05508, EC 2.8.3.1). Catalysed by propionate CoA-transferase: JWV26_07305.
Urea-1-carboxylate <=> CO2. Urea-1-carboxylate + H2O <=> 2 CO2 + 2 Ammonia (R00005, EC 3.5.1.54). Catalysed by allophanate hydrolase: atzF (JWV26_14425).
1-Hydroxymethylnaphthalene <=> 1-Naphthaldehyde. 1-Hydroxymethylnaphthalene + NAD+ <=> 1-Naphthaldehyde + NADH + H+ (R06917, EC 1.1.1.1). Catalysed by S-(hydroxymethyl)glutathione dehydrogenase / alcohol dehydrogenase: JWV26_02085; alcohol dehydrogenase, propanol-preferring: adhP.
(2-Naphthyl)methanol <=> 2-Naphthaldehyde. (2-Naphthyl)methanol + NAD+ <=> 2-Naphthaldehyde + NADH + H+ (R06927, EC 1.1.1.1). Catalysed by S-(hydroxymethyl)glutathione dehydrogenase / alcohol dehydrogenase: JWV26_02085; alcohol dehydrogenase, propanol-preferring: adhP.
2-Phenylacetamide <=> Phenylacetic acid. 2-Phenylacetamide + H2O <=> Phenylacetic acid + Ammonia (R02540, EC 3.5.1.4). Catalysed by amidase: JWV26_14970, JWV26_19050.
(S)-Mandelate <=> alpha-Oxo-benzeneacetic acid. (S)-Mandelate + FMN <=> alpha-Oxo-benzeneacetic acid + Reduced FMN (R07664, EC 1.1.99.31). Catalysed by (S)-mandelate dehydrogenase: JWV26_11420.
Thiobenzamide <=> Thiobenzamide S-oxide. Thiobenzamide + Oxygen + NADPH + H+ <=> Thiobenzamide S-oxide + NADP+ + H2O (R07836, EC 1.14.13.-). Catalysed by monooxygenase: JWV26_12610.
Thiobenzamide S-oxide <=> Thiobenzamide S,S-dioxide. Thiobenzamide S-oxide + NADPH + H+ + Oxygen <=> Thiobenzamide S,S-dioxide + NADP+ + H2O (R07837, EC 1.14.13.-). Catalysed by monooxygenase: JWV26_12610.
Benzamide <=> Benzoate. Benzamide + H2O <=> Benzoate + Ammonia (R05590, EC 3.5.1.4). Catalysed by amidase: JWV26_14970, JWV26_19050.
Trinitrotoluene <=> 4-Hydroxylamino-2,6-dinitrotoluene. Trinitrotoluene + 2 NADPH + 2 H+ <=> 4-Hydroxylamino-2,6-dinitrotoluene + 2 NADP+ + H2O (R08014, EC 1.-.-.-). Catalysed by nitroreductase / dihydropteridine reductase: JWV26_11690, nfsB (JWV26_11795), nfsB (JWV26_23505); N-ethylmaleimide reductase: JWV26_23890.
Trinitrotoluene <=> 4-Hydroxylamino-2,6-dinitrotoluene. Trinitrotoluene + 2 NADH + 2 H+ <=> 4-Hydroxylamino-2,6-dinitrotoluene + 2 NAD+ + H2O (R08017, EC 1.-.-.-). Catalysed by nitroreductase / dihydropteridine reductase: JWV26_11690, nfsB; N-ethylmaleimide reductase: JWV26_23890.
Trinitrotoluene <=> 2-Hydroxylamino-4,6-dinitrotoluene. Trinitrotoluene + 2 NADH + 2 H+ <=> 2-Hydroxylamino-4,6-dinitrotoluene + 2 NAD+ + H2O (R08042, EC 1.-.-.-). Catalysed by nitroreductase / dihydropteridine reductase: JWV26_11690, nfsB; N-ethylmaleimide reductase: JWV26_23890.
Nerol <=> cis-Citral. Nerol + NADP+ <=> cis-Citral + NADPH + H+ (R08083, EC 1.1.1.183). Catalysed by alcohol/geraniol dehydrogenase (NADP+): JWV26_05835.
Links (R)-(+)-Citronellal and Citronellate. (R)-(+)-Citronellal + NAD+ + H2O <=> Citronellate + NADH + H+ (R08087, EC 1.2.1.-). Catalysed by citronellol/citronellal dehydrogenase: JWV26_20550; citronellol/citronellal dehydrogenase: JWV26_20525.
Citronellate <=> Citronellyl-CoA. Citronellate + CoA + ATP <=> Citronellyl-CoA + AMP + Diphosphate (R08088, EC 6.2.1.-). Catalysed by citronellyl-CoA synthetase: JWV26_20520.
Citronellyl-CoA <=> Geranoyl-CoA. Citronellyl-CoA + Acceptor <=> Geranoyl-CoA + Reduced acceptor (R08089, EC 1.3.99.-). Catalysed by citronellyl-CoA dehydrogenase: atuD (JWV26_20540).
Links (S)-(-)-Citronellal and Citronellate. (S)-(-)-Citronellal + NAD+ + H2O <=> Citronellate + NADH + H+ (R08096, EC 1.2.1.-). Catalysed by citronellol/citronellal dehydrogenase: JWV26_20550; citronellol/citronellal dehydrogenase: JWV26_20525.
(R)-Lactate <=> Methylglyoxal. (R)-Lactate <=> Methylglyoxal + H2O (R09796, EC 4.2.1.130). Catalysed by D-lactate dehydratase / protein deglycase: hchA (JWV26_23650).
Links beta-Citronellol and (R)-(+)-Citronellal. beta-Citronellol + NAD+ <=> (R)-(+)-Citronellal + NADH + H+ (R10125, EC 1.1.1.-). Catalysed by citronellol/citronellal dehydrogenase: JWV26_20550; citronellol/citronellal dehydrogenase: JWV26_20525.
Links (-)-Citronellol and (S)-(-)-Citronellal. (-)-Citronellol + NAD+ <=> (S)-(-)-Citronellal + NADH + H+ (R10126, EC 1.1.1.-). Catalysed by citronellol/citronellal dehydrogenase: JWV26_20550; citronellol/citronellal dehydrogenase: JWV26_20525.
Methanesulfonic acid <=> Sulfite. Methanesulfonic acid + Reduced FMN + Oxygen <=> FMN + Sulfite + H2O + Formaldehyde (R10206, EC 1.14.14.34, 1.14.14.5). Catalysed by FMN reductase: ssuE (JWV26_08585); alkanesulfonate monooxygenase: ssuD (JWV26_08575).
Oxamate <=> Ammonia + Oxalate. Oxamate + H2O <=> Oxalate + Ammonia (R11617, EC 3.5.1.126). Catalysed by oxamate amidohydrolase: JWV26_10910.
3,24-Dioxocholest-4-en-26-oyl-CoA <=> 3-Oxochol-4-en-24-oyl-CoA. 3,24-Dioxocholest-4-en-26-oyl-CoA + CoA <=> 3-Oxochol-4-en-24-oyl-CoA + Propanoyl-CoA (R13467, EC 2.3.1.16). Catalysed by acetyl-CoA acyltransferase: JWV26_03190, fadA.
3,22-Dioxochol-4-en-24-oyl-CoA <=> 3-Oxopregnene-20-carboxyl-CoA. 3,22-Dioxochol-4-en-24-oyl-CoA + CoA <=> 3-Oxopregnene-20-carboxyl-CoA + Acetyl-CoA (R13471, EC 2.3.1.16). Catalysed by acetyl-CoA acyltransferase: JWV26_03190, fadA.
3-[(3aS,4S,5R,7aS)-5-Hydroxy-7a-methyl-1-oxooctahydro-1H-inden-4-yl]-3-oxopropanoyl-CoA <=> (3aS,4S,5R,7aS)-5-Hydroxy-7a-methyl-1-oxooctahydro-1H-indene-4-carboxyl-CoA + Acetyl-CoA. 3-[(3aS,4S,5R,7aS)-5-Hydroxy-7a-methyl-1-oxooctahydro-1H-inden-4-yl]-3-oxopropanoyl-CoA + CoA <=> (3aS,4S,5R,7aS)-5-Hydroxy-7a-methyl-1-oxooctahydro-1H-indene-4-carboxyl-CoA + Acetyl-CoA (R13479, EC 2.3.1.16). Catalysed by acetyl-CoA acyltransferase: JWV26_03190, fadA.
9-Carboxy-6-methyl-3,7-dioxononanoyl-CoA <=> 7-Carboxy-4-methyl-5-oxoheptanoyl-CoA. 9-Carboxy-6-methyl-3,7-dioxononanoyl-CoA + CoA <=> 7-Carboxy-4-methyl-5-oxoheptanoyl-CoA + Acetyl-CoA (R13483, EC 2.3.1.16). Catalysed by acetyl-CoA acyltransferase: JWV26_03190, fadA.
Guanidine <=> Carboxyguanidine. ATP + Guanidine + HCO3- <=> ADP + Orthophosphate + Carboxyguanidine (R13626, EC 6.3.4.26). Catalysed by urea/guanidine carboxylase: uca (JWV26_14420), JWV26_17425.
Carboxyguanidine <=> Urea-1-carboxylate. Carboxyguanidine + H2O <=> Urea-1-carboxylate + Ammonia (R13628, EC 3.5.1.140). Catalysed by carboxyguanidine deiminase: JWV26_17435; carboxyguanidine deiminase: JWV26_17430.

## Other genes on the map
JWV26_01780: CoA transferase [K01796; EC 5.1.99.4]
fdx (JWV26_04320): ISC system 2Fe-2S type ferredoxin [K04755]

This pathway is Microbial metabolism in diverse environments - Ectopseudomonas toyotomiensis.
KEGG pathway pty01120

## Modules complete in this genome
Pentose phosphate pathway, non-oxidative phase, fructose-6P => ribose-5P (M00007)
Entner-Doudoroff pathway, glucose-6P => glyceraldehyde-3P + pyruvate (M00008)
Assimilatory sulfate reduction, sulfate => H2S (M00176)
Assimilatory nitrate reduction, nitrate => ammonia (M00531)
Phosphate acetyltransferase-acetate kinase pathway, acetyl-CoA => acetate (M00579)
Ectoine degradation, ectoine => aspartate (M00919)
Methylcitrate cycle (M00982)
